Transport, periplasmatic in Escherichia coli MS 21 1 (part 3 of 6)
Subsystem of AGORA2 Escherichia coli MS 21 1, a genome-scale metabolic model of Escherichia coli MS 21 1, version 2.01. It holds 1150 reactions.

376. cerivastatin-M23-glucuronide diffusion extracellular to periplasm (CVM23GLUCtex)
   cerivastatin-M23-glucuronide [extracellular space] <=> cerivastatin-M23-glucuronide [periplasm]

377. Glucuronate transport in via proton symport cerivastatin-M23-glucuronide, periplasmatic (CVM23GLUCt2pp)
   cerivastatin-M23-glucuronide [periplasm] + H+ [periplasm] => cerivastatin-M23-glucuronide [cytosol] + H+ [cytosol]

378. Cyanate diffusion extracellular to periplasm (CYNTtex)
   Cyanate [extracellular space] <=> Cyanate [periplasm]

379. Cyanate transport via proton symport, periplasmatic (CYNTt2pp)
   Cyanate [periplasm] + H+ [periplasm] => Cyanate [cytosol] + H+ [cytosol]

380. Cytidine diffusion extracellular to periplasm (CYTDtex)
   Cytidine [extracellular space] <=> Cytidine [periplasm]

381. cytidine transport in via proton symport, periplasmatic (CYTDt2pp)
   Cytidine [periplasm] + H+ [periplasm] => Cytidine [cytosol] + H+ [cytosol]

382. Cytidine Transport in via Sodium Symport, periplasmatic (CYTDt4pp)
   Cytidine [periplasm] + Sodium [periplasm] => Cytidine [cytosol] + Sodium [cytosol]

383. Clonazepam diffusion extracellular to periplasm (CZPtex)
   Clonazepam [extracellular space] <=> Clonazepam [periplasm]

384. Deaminated Amiodarone Glucuronide (M14) diffusion extracellular to periplasm (DAA_GLCtex)
   Deaminated Amiodarone Glucuronide (M14) [extracellular space] <=> Deaminated Amiodarone Glucuronide (M14) [periplasm]

385. Glucuronate transport in via proton symport Deaminated Amiodarone Glucuronide (M14), periplasmatic (DAA_GLCt2pp)
   Deaminated Amiodarone Glucuronide (M14) [periplasm] + H+ [periplasm] => Deaminated Amiodarone Glucuronide (M14) [cytosol] + H+ [cytosol]

386. beta-glucuronidase reaction product export Deaminated Amiodarone (M5), periplasmatic (DAAtepp)
   Deaminated Amiodarone (M5) [cytosol] => Deaminated Amiodarone (M5) [periplasm]

387. Deaminated Amiodarone (M5) diffusion extracellular to periplasm (DAAtex)
   Deaminated Amiodarone (M5) [extracellular space] <=> Deaminated Amiodarone (M5) [periplasm]

388. 2-deoxyadenosine diffusion extracellular to periplasm (DAD_2tex)
   2-deoxyadenosine [extracellular space] <=> 2-deoxyadenosine [periplasm]

389. deoxyadenosine transport in via proton symport reversible, periplasmatic (DADNt2rpp)
   2-deoxyadenosine [periplasm] + H+ [periplasm] <=> 2-deoxyadenosine [cytosol] + H+ [cytosol]

390. Diclofenac Acyl Glucuronide diffusion extracellular to periplasm (DCF_GLCtex)
   Diclofenac Acyl Glucuronide [extracellular space] <=> Diclofenac Acyl Glucuronide [periplasm]

391. Glucuronate transport in via proton symport Diclofenac Acyl Glucuronide, periplasmatic (DCF_GLCt2pp)
   Diclofenac Acyl Glucuronide [periplasm] + H+ [periplasm] => Diclofenac Acyl Glucuronide [cytosol] + H+ [cytosol]

392. beta-glucuronidase reaction product export Diclofenac, periplasmatic (DCFtepp)
   Diclofenac [cytosol] => Diclofenac [periplasm]

393. Diclofenac diffusion extracellular to periplasm (DCFtex)
   Diclofenac [extracellular space] <=> Diclofenac [periplasm]

394. deoxycholic acid diffusion extracellular to periplasm (DCHACtex)
   deoxycholic acid [extracellular space] <=> deoxycholic acid [periplasm]

395. Deoxycytidine diffusion extracellular to periplasm (DCYTtex)
   Deoxycytidine [extracellular space] <=> Deoxycytidine [periplasm]

396. deoxycytidine transport in via proton symport reversible, periplasmatic (DCYTt2rpp)
   Deoxycytidine [periplasm] + H+ [periplasm] <=> Deoxycytidine [cytosol] + H+ [cytosol]

397. Di-N-Desethylamiodarone Glucuronide Conjugate (DDEA_Glc)  diffusion extracellular to periplasm (DDEA_GLCtex)
   Di-N-Desethylamiodarone Glucuronide Conjugate (DDEA_Glc) [extracellular space] <=> Di-N-Desethylamiodarone Glucuronide Conjugate (DDEA_Glc) [periplasm]

398. Glucuronate transport in via proton symport Di-N-Desethylamiodarone Glucuronide Conjugate (DDEA_Glc), periplasmatic (DDEA_GLCt2pp)
   Di-N-Desethylamiodarone Glucuronide Conjugate (DDEA_Glc) [periplasm] + H+ [periplasm] => Di-N-Desethylamiodarone Glucuronide Conjugate (DDEA_Glc) [cytosol] + H+ [cytosol]

399. beta-glucuronidase reaction product export Di-N-Desethylamiodarone (DDEA), periplasmatic (DDEAtepp)
   Di-N-Desethylamiodarone (DDEA) [cytosol] => Di-N-Desethylamiodarone (DDEA) [periplasm]

400. Di-N-Desethylamiodarone (DDEA)  diffusion extracellular to periplasm (DDEAtex)
   Di-N-Desethylamiodarone (DDEA) [extracellular space] <=> Di-N-Desethylamiodarone (DDEA) [periplasm]

401. Desmethylastemozole Glucuronide diffusion extracellular to periplasm (DES_ASTZL_GLCtex)
   Desmethylastemozole Glucuronide [extracellular space] <=> Desmethylastemozole Glucuronide [periplasm]

402. Glucuronate transport in via proton symport Desmethylastemozole Glucuronide, periplasmatic (DES_ASTZL_GLCt2pp)
   Desmethylastemozole Glucuronide [periplasm] + H+ [periplasm] => Desmethylastemozole Glucuronide [cytosol] + H+ [cytosol]

403. beta-glucuronidase reaction product export Desmethylastemizole, periplasmatic (DES_ASTZLtepp)
   Desmethylastemizole [cytosol] => Desmethylastemizole [periplasm]

404. Desmethylastemizole diffusion extracellular to periplasm (DES_ASTZLtex)
   Desmethylastemizole [extracellular space] <=> Desmethylastemizole [periplasm]

405. Gemcitabine diffusion extracellular to periplasm (DFDCYTDtex)
   Gemcitabine [extracellular space] <=> Gemcitabine [periplasm]

406. Cytidine Deaminase (Gemcitabine), periplasmatic (DFDCYTDDepp)
   Gemcitabine + H2O + H+ => 2,2-Difluorodeoxyuridine + Ammonium  (periplasm)

407. 2,2-Difluorodeoxyuridine diffusion extracellular to periplasm (DFDURItex)
   2,2-Difluorodeoxyuridine [extracellular space] <=> 2,2-Difluorodeoxyuridine [periplasm]

408. glycochenodeoxycholate diffusion extracellular to periplasm (DGCHOLtex)
   glycochenodeoxycholate [extracellular space] <=> glycochenodeoxycholate [periplasm]

409. Deoxyguanosine diffusion extracellular to periplasm (DGSNtex)
   Deoxyguanosine [extracellular space] <=> Deoxyguanosine [periplasm]

410. deoxyguanosine transport in via proton symport, periplasmatic (DGSNt2pp)
   Deoxyguanosine [periplasm] + H+ [periplasm] => Deoxyguanosine [cytosol] + H+ [cytosol]

411. 5,6-Dihydro-5-fluorouracil diffusion extracellular to periplasm (DH5FURAtex)
   5,6-Dihydro-5-fluorouracil [extracellular space] <=> 5,6-Dihydro-5-fluorouracil [periplasm]

412. 5,6-Dihydro 5-Fluoro Uracil Transport via Faciliated Diffusion, periplasmatic (DH5FURAtpp)
   5,6-Dihydro-5-fluorouracil [periplasm] <=> 5,6-Dihydro-5-fluorouracil [cytosol]

413. 2,3-dihydroxicinnamic acid diffusion extracellular to periplasm (DHCINNMtex)
   2,3-dihydroxicinnamic acid [extracellular space] <=> 2,3-dihydroxicinnamic acid [periplasm]

414. 2,3-dihydroxicinnamic acid transport in via proton symport reversible, periplasmatic (DHCINNMt2rpp)
   2,3-dihydroxicinnamic acid [periplasm] + H+ [periplasm] <=> 2,3-dihydroxicinnamic acid [cytosol] + H+ [cytosol]

415. 3-(2,3-Dihydroxyphenyl)propanoate diffusion extracellular to periplasm (DHPPPNtex)
   3-(2,3-Dihydroxyphenyl)propanoate [extracellular space] <=> 3-(2,3-Dihydroxyphenyl)propanoate [periplasm]

416. 3-(2,3-Dihydroxyphenyl)propanoate transport in via proton symport reversible, periplasmatic (DHPPPNt2rpp)
   3-(2,3-Dihydroxyphenyl)propanoate [periplasm] + H+ [periplasm] <=> 3-(2,3-Dihydroxyphenyl)propanoate [cytosol] + H+ [cytosol]

417. Digoxin 16-Glucuronide diffusion extracellular to periplasm (DIGOXIN_GLCtex)
   Digoxin 16-Glucuronide [extracellular space] <=> Digoxin 16-Glucuronide [periplasm]

418. Glucuronate transport in via proton symport Digoxin 16-Glucuronide, periplasmatic (DIGOXIN_GLCt2pp)
   Digoxin 16-Glucuronide [periplasm] + H+ [periplasm] => Digoxin 16-Glucuronide [cytosol] + H+ [cytosol]

419. beta-glucuronidase reaction product export Digoxin, periplasmatic (DIGOXINtepp)
   Digoxin [cytosol] => Digoxin [periplasm]

420. Digoxin diffusion extracellular to periplasm (DIGOXINtex)
   Digoxin [extracellular space] <=> Digoxin [periplasm]

421. Deoxyinosine diffusion extracellular to periplasm (DINtex)
   Deoxyinosine [extracellular space] <=> Deoxyinosine [periplasm]

422. deoxyinosine transport in via proton symport, periplasmatic (DINSt2pp)
   Deoxyinosine [periplasm] + H+ [periplasm] => Deoxyinosine [cytosol] + H+ [cytosol]

423. Deleobuvir Glucuronide diffusion extracellular to periplasm (DLB_GLCtex)
   Deleobuvir Glucuronide [extracellular space] <=> Deleobuvir Glucuronide [periplasm]

424. Glucuronate transport in via proton symport Deleobuvir Glucuronide, periplasmatic (DLB_GLCt2pp)
   Deleobuvir Glucuronide [periplasm] + H+ [periplasm] => Deleobuvir Glucuronide [cytosol] + H+ [cytosol]

425. beta-glucuronidase reaction product export Deleobuvir, periplasmatic (DLBtepp)
   Deleobuvir [cytosol] => Deleobuvir [periplasm]

426. Deleobuvir diffusion extracellular to periplasm (DLBtex)
   Deleobuvir [extracellular space] <=> Deleobuvir [periplasm]

427. Dimethylamine diffusion extracellular to periplasm (DMAtex)
   Dimethylamine [extracellular space] <=> Dimethylamine [periplasm]

428. Dimethylamine transport via proton symport, reversible, periplasmatic (DMAt2rpp)
   Dimethylamine [periplasm] + H+ [periplasm] <=> Dimethylamine [cytosol] + H+ [cytosol]

429. Dimethyl sulfoxide diffusion extracellular to periplasm (DMSOtex)
   Dimethyl sulfoxide [extracellular space] <=> Dimethyl sulfoxide [periplasm]

430. Dimethyl sulfide diffusion extracellular to periplasm (DMStex)
   Dimethyl sulfide [extracellular space] <=> Dimethyl sulfide [periplasm]

431. beta-glucuronidase reaction product export 5-O-Desmethyl Donepezil, periplasmatic (DNPZ_5DEStepp)
   5-O-Desmethyl Donepezil [cytosol] => 5-O-Desmethyl Donepezil [periplasm]

432. 5-O-Desmethyl Donepezil diffusion extracellular to periplasm (DNPZ_5DEStex)
   5-O-Desmethyl Donepezil [extracellular space] <=> 5-O-Desmethyl Donepezil [periplasm]

433. beta-glucuronidase reaction product export 6-O-Desmethyldonepezil, periplasmatic (DNPZ_6DEStepp)
   6-O-Desmethyldonepezil [cytosol] => 6-O-Desmethyldonepezil [periplasm]

434. 6-O-Desmethyldonepezil diffusion extracellular to periplasm (DNPZ_6DEStex)
   6-O-Desmethyldonepezil [extracellular space] <=> 6-O-Desmethyldonepezil [periplasm]

435. Donepezil Metabolite M11 diffusion extracellular to periplasm (DNPZ_M11tex)
   Donepezil Metabolite M11 [extracellular space] <=> Donepezil Metabolite M11 [periplasm]

436. Glucuronate transport in via proton symport Donepezil Metabolite M11, periplasmatic (DNPZ_M11t2pp)
   Donepezil Metabolite M11 [periplasm] + H+ [periplasm] => Donepezil Metabolite M11 [cytosol] + H+ [cytosol]

437. Donepezil Metabolite M12 diffusion extracellular to periplasm (DNPZ_M12tex)
   Donepezil Metabolite M12 [extracellular space] <=> Donepezil Metabolite M12 [periplasm]

438. Glucuronate transport in via proton symport Donepezil Metabolite M12, periplasmatic (DNPZ_M12t2pp)
   Donepezil Metabolite M12 [periplasm] + H+ [periplasm] => Donepezil Metabolite M12 [cytosol] + H+ [cytosol]

439. Donepezil Metabolite M13 diffusion extracellular to periplasm (DNPZ_M13tex)
   Donepezil Metabolite M13 [extracellular space] <=> Donepezil Metabolite M13 [periplasm]

440. Glucuronate transport in via proton symport Donepezil Metabolite M13, periplasmatic (DNPZ_M13t2pp)
   Donepezil Metabolite M13 [periplasm] + H+ [periplasm] => Donepezil Metabolite M13 [cytosol] + H+ [cytosol]

441. Donepezil Metabolite M14 diffusion extracellular to periplasm (DNPZ_M14tex)
   Donepezil Metabolite M14 [extracellular space] <=> Donepezil Metabolite M14 [periplasm]

442. Glucuronate transport in via proton symport Donepezil Metabolite M14, periplasmatic (DNPZ_M14t2pp)
   Donepezil Metabolite M14 [periplasm] + H+ [periplasm] => Donepezil Metabolite M14 [cytosol] + H+ [cytosol]

443. beta-glucuronidase reaction product export Donepezil Metabolite M9, periplasmatic (DNPZ_M9tepp)
   Donepezil Metabolite M9 [cytosol] => Donepezil Metabolite M9 [periplasm]

444. Donepezil Metabolite M9 diffusion extracellular to periplasm (DNPZ_M9tex)
   Donepezil Metabolite M9 [extracellular space] <=> Donepezil Metabolite M9 [periplasm]

445. Etravarine Dihydroxylated Glucuronide diffusion extracellular to periplasm (DOH_ETR_GLCtex)
   Etravarine Dihydroxylated Glucuronide [extracellular space] <=> Etravarine Dihydroxylated Glucuronide [periplasm]

446. Glucuronate transport in via proton symport Etravarine Dihydroxylated Glucuronide, periplasmatic (DOH_ETR_GLCt2pp)
   Etravarine Dihydroxylated Glucuronide [periplasm] + H+ [periplasm] => Etravarine Dihydroxylated Glucuronide [cytosol] + H+ [cytosol]

447. beta-glucuronidase reaction product export Etravarine Dihydroxylated (M4  M5  M6), periplasmatic (DOH_ETRtepp)
   Etravarine Dihydroxylated (M4, M5, M6) [cytosol] => Etravarine Dihydroxylated (M4, M5, M6) [periplasm]

448. Etravarine Dihydroxylated (M4, M5, M6) diffusion extracellular to periplasm (DOH_ETRtex)
   Etravarine Dihydroxylated (M4, M5, M6) [extracellular space] <=> Etravarine Dihydroxylated (M4, M5, M6) [periplasm]

449. Dihydroxyvoriconazole Glucuronide diffusion extracellular to periplasm (DOH_VCZ_GLCtex)
   Dihydroxyvoriconazole Glucuronide [extracellular space] <=> Dihydroxyvoriconazole Glucuronide [periplasm]

450. Glucuronate transport in via proton symport Dihydroxyvoriconazole Glucuronide, periplasmatic (DOH_VCZ_GLCt2pp)
   Dihydroxyvoriconazole Glucuronide [periplasm] + H+ [periplasm] => Dihydroxyvoriconazole Glucuronide [cytosol] + H+ [cytosol]

451. beta-glucuronidase reaction product export Dihydroxyvoriconazole, periplasmatic (DOH_VCZtepp)
   Dihydroxyvoriconazole [cytosol] => Dihydroxyvoriconazole [periplasm]

452. Dihydroxyvoriconazole diffusion extracellular to periplasm (DOH_VCZtex)
   Dihydroxyvoriconazole [extracellular space] <=> Dihydroxyvoriconazole [periplasm]

453. 2-deoxy-D-ribose diffusion extracellular to periplasm (DRIBtex)
   2-deoxy-D-ribose [extracellular space] <=> 2-deoxy-D-ribose [periplasm]

454. Deoxyribose transport via ABC system, periplasmatic (DRIBabcpp)
   ATP [cytosol] + 2-deoxy-D-ribose [periplasm] + H2O [cytosol] => ADP [cytosol] + 2-deoxy-D-ribose [cytosol] + H+ [cytosol] + phosphate [cytosol]

455. Deoxyuridine diffusion extracellular to periplasm (DURItex)
   Deoxyuridine [extracellular space] <=> Deoxyuridine [periplasm]

456. deoxyuridine transport in via proton symport, periplasmatic (DURIt2pp)
   Deoxyuridine [periplasm] + H+ [periplasm] => Deoxyuridine [cytosol] + H+ [cytosol]

457. Dextrorphan O-Glucuronide diffusion extracellular to periplasm (DXO_GLCtex)
   Dextrorphan O-Glucuronide [extracellular space] <=> Dextrorphan O-Glucuronide [periplasm]

458. Glucuronate transport in via proton symport Dextrorphan O-Glucuronide, periplasmatic (DXO_GLCt2pp)
   Dextrorphan O-Glucuronide [periplasm] + H+ [periplasm] => Dextrorphan O-Glucuronide [cytosol] + H+ [cytosol]

459. beta-glucuronidase reaction product export Dextrorphan, periplasmatic (DXOtepp)
   Dextrorphan [cytosol] => Dextrorphan [periplasm]

460. Dextrorphan diffusion extracellular to periplasm (DXOtex)
   Dextrorphan [extracellular space] <=> Dextrorphan [periplasm]

461. Efavirenz Glucuronide diffusion extracellular to periplasm (EFV_GLCtex)
   Efavirenz Glucuronide [extracellular space] <=> Efavirenz Glucuronide [periplasm]

462. Glucuronate transport in via proton symport Efavirenz Glucuronide, periplasmatic (EFV_GLCt2pp)
   Efavirenz Glucuronide [periplasm] + H+ [periplasm] => Efavirenz Glucuronide [cytosol] + H+ [cytosol]

463. beta-glucuronidase reaction product export Efavirenz, periplasmatic (EFVtepp)
   Efavirenz [cytosol] => Efavirenz [periplasm]

464. Efavirenz diffusion extracellular to periplasm (EFVtex)
   Efavirenz [extracellular space] <=> Efavirenz [periplasm]

465. Eltrombopag Glucuronide (M2) diffusion extracellular to periplasm (ELTR_GLCtex)
   Eltrombopag Glucuronide (M2) [extracellular space] <=> Eltrombopag Glucuronide (M2) [periplasm]

466. Glucuronate transport in via proton symport Eltrombopag Glucuronide (M2), periplasmatic (ELTR_GLCt2pp)
   Eltrombopag Glucuronide (M2) [periplasm] + H+ [periplasm] => Eltrombopag Glucuronide (M2) [cytosol] + H+ [cytosol]

467. Eltrombopag M3 (Glucuronide Conjugate) diffusion extracellular to periplasm (ELTR_M3tex)
   Eltrombopag M3 (Glucuronide Conjugate) [extracellular space] <=> Eltrombopag M3 (Glucuronide Conjugate) [periplasm]

468. Glucuronate transport in via proton symport Eltrombopag M3 (Glucuronide Conjugate), periplasmatic (ELTR_M3t2pp)
   Eltrombopag M3 (Glucuronide Conjugate) [periplasm] + H+ [periplasm] => Eltrombopag M3 (Glucuronide Conjugate) [cytosol] + H+ [cytosol]

469. Eltrombopag M4 (Glucuronide Conjugate) diffusion extracellular to periplasm (ELTR_M4tex)
   Eltrombopag M4 (Glucuronide Conjugate) [extracellular space] <=> Eltrombopag M4 (Glucuronide Conjugate) [periplasm]

470. Glucuronate transport in via proton symport Eltrombopag M4 (Glucuronide Conjugate), periplasmatic (ELTR_M4t2pp)
   Eltrombopag M4 (Glucuronide Conjugate) [periplasm] + H+ [periplasm] => Eltrombopag M4 (Glucuronide Conjugate) [cytosol] + H+ [cytosol]

471. beta-glucuronidase reaction product export Eltrombopag, periplasmatic (ELTRtepp)
   Eltrombopag [cytosol] => Eltrombopag [periplasm]

472. Eltrombopag diffusion extracellular to periplasm (ELTRtex)
   Eltrombopag [extracellular space] <=> Eltrombopag [periplasm]

473. 17beta-estradiol 3-glucosiduronic acid diffusion extracellular to periplasm (ESTRADIOLGLCtex)
   17beta-estradiol 3-glucosiduronic acid [extracellular space] <=> 17beta-estradiol 3-glucosiduronic acid [periplasm]

474. Glucuronate transport in via proton symport estradiol-17-glucuronide, periplasmatic (ESTRADIOLGLCt2ipp)
   17beta-estradiol 3-glucosiduronic acid [periplasm] + H+ [periplasm] => 17beta-estradiol 3-glucosiduronic acid [cytosol] + H+ [cytosol]

475. beta-glucuronidase reaction product export estradiol, periplasmatic (ESTRADIOLtepp)
   Estradiol c [cytosol] => Estradiol c [periplasm]

476. estradiol diffusion extracellular to periplasm (ESTRADIOLtex)
   Estradiol c [extracellular space] <=> Estradiol c [periplasm]

477. 16-Glucuronide-estriol diffusion extracellular to periplasm (ESTRIOLGLCtex)
   16-Glucuronide-estriol [extracellular space] <=> 16-Glucuronide-estriol [periplasm]

478. Glucuronate transport in via proton symport estriol-16-glucuronide, periplasmatic (ESTRIOLGLCt2pp)
   16-Glucuronide-estriol [periplasm] + H+ [periplasm] => 16-Glucuronide-estriol [cytosol] + H+ [cytosol]

479. beta-glucuronidase reaction product export estriol, periplasmatic (ESTRIOLtepp)
   Estriol c [cytosol] => Estriol c [periplasm]

480. estriol diffusion extracellular to periplasm (ESTRIOLtex)
   Estriol c [extracellular space] <=> Estriol c [periplasm]

481. estrone 3-glucosiduronic acid diffusion extracellular to periplasm (ESTRONEGLCtex)
   estrone 3-glucosiduronic acid [extracellular space] <=> estrone 3-glucosiduronic acid [periplasm]

482. Glucuronate transport in via proton symport Estrone-3-glucuronide, periplasmatic (ESTRONEGLCt2pp)
   estrone 3-glucosiduronic acid [periplasm] + H+ [periplasm] => estrone 3-glucosiduronic acid [cytosol] + H+ [cytosol]

483. estrone diffusion extracellular to periplasm (ESTRONEtex)
   Estrone cytosol [extracellular space] <=> Estrone cytosol [periplasm]

484. beta-glucuronidase reaction product export estrone, periplasmatic (ESTRONEtpp)
   Estrone cytosol [cytosol] => Estrone cytosol [periplasm]

485. etha[c] diffusion extracellular to periplasm (ETHAtex)
   Ethanolamine [extracellular space] <=> Ethanolamine [periplasm]

486. Ethanolamine transport in via proton symport, periplasmatic (ETHAt2pp)
   Ethanolamine [periplasm] + H+ [periplasm] => Ethanolamine [cytosol] + H+ [cytosol]

487. ethanesulfonate diffusion extracellular to periplasm (ETHSO3tex)
   ethanesulfonate [extracellular space] <=> ethanesulfonate [periplasm]

488. ethanesulfonate transport via ABC system, periplasmatic (ETHSO3abcpp)
   ATP [cytosol] + ethanesulfonate [periplasm] + H2O [cytosol] => ADP [cytosol] + ethanesulfonate [cytosol] + H+ [cytosol] + phosphate [cytosol]

489. ethanol diffusion extracellular to periplasm (ETOHtex)
   Ethanol [extracellular space] <=> Ethanol [periplasm]

490. ethanol reversible transport via proton symport, periplasmatic (ETOHt2rpp)
   Ethanol [periplasm] + H+ [periplasm] <=> Ethanol [cytosol] + H+ [cytosol]

491. Ezetimibe Glucuronide diffusion extracellular to periplasm (EZTMB_GLCtex)
   Ezetimibe Glucuronide [extracellular space] <=> Ezetimibe Glucuronide [periplasm]

492. Glucuronate transport in via proton symport Ezetimibe Glucuronide, periplasmatic (EZTMB_GLCt2pp)
   Ezetimibe Glucuronide [periplasm] + H+ [periplasm] => Ezetimibe Glucuronide [cytosol] + H+ [cytosol]

493. beta-glucuronidase reaction product export Ezetimibe, periplasmatic (EZTMBtepp)
   Ezetimibe [cytosol] => Ezetimibe [periplasm]

494. Ezetimibe diffusion extracellular to periplasm (EZTMBtex)
   Ezetimibe [extracellular space] <=> Ezetimibe [periplasm]

495. formaldehyde diffusion extracellular to periplasm (FALDtex)
   formaldehyde [extracellular space] <=> formaldehyde [periplasm]

496. Free Diffusion, periplasmatic (r1421pp)
   formaldehyde [periplasm] <=> formaldehyde [cytosol]

497. 5-Fluorocytosine diffusion extracellular to periplasm (FCSNtex)
   5-Fluorocytosine [extracellular space] <=> 5-Fluorocytosine [periplasm]

498. 5-fluorocytosine transport via Faciliated Diffusion, periplasmatic (FCSNtpp)
   5-Fluorocytosine [periplasm] <=> 5-Fluorocytosine [cytosol]

499. Fe2+ diffusion extracellular to periplasm (FE2tex)
   Fe2+ [extracellular space] <=> Fe2+ [periplasm]

500. iron (II) transport via ABC system, periplasmatic (FE2abcpp)
   ATP [cytosol] + Fe2+ [periplasm] + H2O [cytosol] => ADP [cytosol] + Fe2+ [cytosol] + H+ [cytosol] + phosphate [cytosol]

501. Fe3+ diffusion extracellular to periplasm (FE3tex)
   Fe3+ [extracellular space] <=> Fe3+ [periplasm]

502. iron (III) transport via ABC system, periplasmatic (FE3abcpp), EC 3.6.3.30
   ATP [cytosol] + Fe3+ [periplasm] + H2O [cytosol] => ADP [cytosol] + Fe3+ [cytosol] + H+ [cytosol] + phosphate [cytosol]

503. iron III transport, periplasmatic (FE3t4pp)
   Fe3+ [periplasm] => Fe3+ [cytosol]

504. Ferrichrome diffusion extracellular to periplasm (FECRMtex)
   Ferrichrome [extracellular space] <=> Ferrichrome [periplasm]

505. Ferrichrome transport via ABC module, periplasmatic (FECRMabcpp), EC 3.6.3.34
   ATP [cytosol] + Ferrichrome [periplasm] + H2O [cytosol] => ADP [cytosol] + Ferrichrome [cytosol] + H+ [cytosol] + phosphate [cytosol]

506. Folate secretion, periplasmatic (FOLtepp)
   Folate [cytosol] => Folate [periplasm]

507. Folate diffusion extracellular to periplasm (FOLtex)
   Folate [extracellular space] <=> Folate [periplasm]

508. Formate diffusion extracellular to periplasm (FORtex)
   Formate [extracellular space] <=> Formate [periplasm]

509. formate transport in via proton symport, periplasmatic (FORt2rpp)
   Formate [periplasm] + H+ [periplasm] <=> Formate [cytosol] + H+ [cytosol]

510. D-Fructuronate diffusion extracellular to periplasm (FRUURtex)
   D-Fructuronate [extracellular space] <=> D-Fructuronate [periplasm]

511. D-fructuronate transport via proton symport, reversible, periplasmatic (FRUURt2rpp)
   D-Fructuronate [periplasm] + H+ [periplasm] <=> D-Fructuronate [cytosol] + H+ [cytosol]

512. D-Fructose diffusion extracellular to periplasm (FRUtex)
   D-Fructose [extracellular space] <=> D-Fructose [periplasm]

513. D-fructose transport via PEP:Pyr PTS, periplasmatic (FRUptspp)
   D-Fructose [periplasm] + Phosphoenolpyruvate [cytosol] => D-Fructose 1-phosphate [cytosol] + Pyruvate [cytosol]

514. L-Fucose 1-phosphate diffusion extracellular to periplasm (FUC1P_Ltex)
   L-Fucose 1-phosphate [extracellular space] <=> L-Fucose 1-phosphate [periplasm]

515. Fucose 1-phosphate transport via phosphate antiport, periplasmatic (F1PPtpp)
   L-Fucose 1-phosphate [periplasm] + 2 phosphate [cytosol] <=> L-Fucose 1-phosphate [cytosol] + 2 phosphate [periplasm]

516. Fumarate diffusion extracellular to periplasm (FUMtex)
   Fumarate [extracellular space] <=> Fumarate [periplasm]

517. Fumarate transport via proton symport (2 H), periplasmatic (FUMt2_2pp)
   Fumarate [periplasm] + 2 H+ [periplasm] => Fumarate [cytosol] + 2 H+ [cytosol]

518. Fumarate transport via diffusion, periplasmatic (FUMtpp)
   Fumarate [cytosol] <=> Fumarate [periplasm]

519. fumarate irreversible transport via symport, periplasmatic (FUMt2pp)
   Fumarate [periplasm] + H+ [periplasm] => Fumarate [cytosol] + H+ [cytosol]

520. fluvstatin-glucuronide diffusion extracellular to periplasm (FVSGLUCtex)
   fluvstatin-glucuronide [extracellular space] <=> fluvstatin-glucuronide [periplasm]

521. Glucuronate transport in via proton symport fluvstatin-glucuronide, periplasmatic (FVSGLUCt2pp)
   fluvstatin-glucuronide [periplasm] + H+ [periplasm] => fluvstatin-glucuronide [cytosol] + H+ [cytosol]

522. des-isopropyl-dihydro-fluvastatin-tetranor-glucuronide diffusion extracellular to periplasm (FVSTETGLUtex)
   des-isopropyl-dihydro-fluvastatin-tetranor-glucuronide [extracellular space] <=> des-isopropyl-dihydro-fluvastatin-tetranor-glucuronide [periplasm]

523. Glucuronate transport in via proton symport des-isopropyl-dihydro-fluvastatin-tetranor-glucuronide, periplasmatic (FVSTETGLUt2pp)
   des-isopropyl-dihydro-fluvastatin-tetranor-glucuronide [periplasm] + H+ [periplasm] => des-isopropyl-dihydro-fluvastatin-tetranor-glucuronide [cytosol] + H+ [cytosol]

524. beta-glucuronidase reaction product export des-isopropyl-dihydro-fluvastatin-tetranor, periplasmatic (FVSTETtepp)
   des-isopropyl-dihydro-fluvastatin-tetranor [cytosol] => des-isopropyl-dihydro-fluvastatin-tetranor [periplasm]

525. des-isopropyl-dihydro-fluvastatin-tetranor diffusion extracellular to periplasm (FVSTETtex)
   des-isopropyl-dihydro-fluvastatin-tetranor [extracellular space] <=> des-isopropyl-dihydro-fluvastatin-tetranor [periplasm]

526. beta-glucuronidase reaction product export fluvastatin, periplasmatic (FVStepp)
   fluvastatin [cytosol] => fluvastatin [periplasm]

527. fluvastatin diffusion extracellular to periplasm (FVStex)
   fluvastatin [extracellular space] <=> fluvastatin [periplasm]

528. D-Glucose 6-phosphate diffusion extracellular to periplasm (G6Ptex)
   D-Glucose 6-phosphate [extracellular space] <=> D-Glucose 6-phosphate [periplasm]

529. Glucose-6-phosphate transport via phosphate antiport, periplasmatic (G6Pt6_2pp)
   D-Glucose 6-phosphate [periplasm] + 2 phosphate [cytosol] => D-Glucose 6-phosphate [cytosol] + 2 phosphate [periplasm]

530. D-Galactonate diffusion extracellular to periplasm (GALCTN_Dtex)
   D-Galactonate [extracellular space] <=> D-Galactonate [periplasm]

531. D-galactonate transport via proton symport, reversible, periplasmatic (GALCTNt2rpp)
   D-Galactonate [periplasm] + H+ [periplasm] <=> D-Galactonate [cytosol] + H+ [cytosol]

532. D-Galactarate diffusion extracellular to periplasm (GALCT_Dtex)
   D-Galactarate [extracellular space] <=> D-Galactarate [periplasm]

533. galactarate transport in via proton symport, periplasmatic (GALACtpp)
   D-Galactarate [periplasm] + H+ [periplasm] <=> D-Galactarate [cytosol] + H+ [cytosol]

534. galactitol diffusion extracellular to periplasm (GALTtex)
   galactitol [extracellular space] <=> galactitol [periplasm]

535. Galactitol transport via PEP:Pyr PTS, periplasmatic (GALTptspp)
   galactitol [periplasm] + Phosphoenolpyruvate [cytosol] => Galactitol 1-phosphate [cytosol] + Pyruvate [cytosol]

536. galacturonate transport in via proton symport, periplasmatic (GALURt2rpp)
   D-Galacturonate [cytosol] + H+ [cytosol] <=> D-Galacturonate [periplasm] + H+ [periplasm]

537. D-Galacturonate diffusion extracellular to periplasm (GALURtex)
   D-Galacturonate [extracellular space] <=> D-Galacturonate [periplasm]

538. D-Galactose diffusion extracellular to periplasm (GALtex)
   D-Galactose [extracellular space] <=> D-Galactose [periplasm]

539. D-galactose transport via ABC system, periplasmatic (GALabcpp), EC 3.6.3.17
   ATP [cytosol] + D-Galactose [periplasm] + H2O [cytosol] => ADP [cytosol] + D-Galactose [cytosol] + H+ [cytosol] + phosphate [cytosol]

540. Galactose Transport (Uniport), periplasmatic (GALt1rpp)
   D-Galactose [periplasm] <=> D-Galactose [cytosol]

541. D-Galactose Transport via Proton Symport, periplasmatic (GALt2_2ipp)
   D-Galactose [periplasm] + 2 H+ [periplasm] => D-Galactose [cytosol] + 2 H+ [cytosol]

542. D-Glucosamine diffusion extracellular to periplasm (GAMtex)
   D-Glucosamine [extracellular space] <=> D-Glucosamine [periplasm]

543. D-glucosamine transport via PEP:Pyr PTS, periplasmatic (GAMptspp)
   D-Glucosamine [periplasm] + Phosphoenolpyruvate [cytosol] => D-Glucosamine 6-phosphate [cytosol] + Pyruvate [cytosol]

544. gamma-butyrobetaine transport, periplasmatic (GBBTNtpp)
   gamma-butyrobetaine [cytosol] => gamma-butyrobetaine [periplasm]

545. Glycocholate diffusion extracellular to periplasm (GCHOLAtex)
   glycocholate [extracellular space] <=> glycocholate [periplasm]

546. glucuronide-conjugate of 3-methoxy-acetaminophen diffusion extracellular to periplasm (GLC3MEACPtex)
   glucuronide-conjugate of 3-methoxy-acetaminophen [extracellular space] <=> glucuronide-conjugate of 3-methoxy-acetaminophen [periplasm]

547. Glucuronate transport in via proton symport glucuronide-conjugate of 3-methoxy-acetaminophen, periplasmatic (GLC3MEACPt2pp)
   glucuronide-conjugate of 3-methoxy-acetaminophen [periplasm] + H+ [periplasm] => glucuronide-conjugate of 3-methoxy-acetaminophen [cytosol] + H+ [cytosol]

548. D-gluconate diffusion extracellular to periplasm (GLCNtex)
   D-gluconate [extracellular space] <=> D-gluconate [periplasm]

549. D-gluconate transport via proton symport, reversible, periplasmatic (GLCNt2rpp)
   D-gluconate [periplasm] + H+ [periplasm] <=> D-gluconate [cytosol] + H+ [cytosol]

550. D-glucarate(2-) diffusion extracellular to periplasm (GLCRtex)
   D-glucarate(2-) [extracellular space] <=> D-glucarate(2-) [periplasm]

551. glucarate transport in via proton symport, periplasmatic (GLCRt2pp)
   D-glucarate(2-) [periplasm] + H+ [periplasm] <=> D-glucarate(2-) [cytosol] + H+ [cytosol]

552. D-glucuronate diffusion extracellular to periplasm (GLCURtex)
   D-glucuronate [extracellular space] <=> D-glucuronate [periplasm]

553. glucuronate transport in via proton symport, periplasmatic (GLCURt2rpp)
   D-glucuronate [periplasm] + H+ [periplasm] <=> D-glucuronate [cytosol] + H+ [cytosol]

554. D-glucose diffusion extracellular to periplasm (GLC_Dtex)
   D-glucose [extracellular space] <=> D-glucose [periplasm]

555. D-glucose transport via ABC system, periplasmatic (GLCabcpp), EC 3.6.3.17
   ATP [cytosol] + D-glucose [periplasm] + H2O [cytosol] => ADP [cytosol] + D-glucose [cytosol] + H+ [cytosol] + phosphate [cytosol]

556. D-glucose transport via PEP:Pyr PTS, periplasmatic (GLCptspp)
   D-glucose [periplasm] + Phosphoenolpyruvate [cytosol] => D-Glucose 6-phosphate [cytosol] + Pyruvate [cytosol]

557. L-glutamine diffusion extracellular to periplasm (GLN_Ltex)
   L-glutamine [extracellular space] <=> L-glutamine [periplasm]

558. L-glutamine transport via ABC system, periplasmatic (GLNabcpp), EC 3.6.3.21
   ATP [cytosol] + L-glutamine [periplasm] + H2O [cytosol] => ADP [cytosol] + L-glutamine [cytosol] + H+ [cytosol] + phosphate [cytosol]

559. L-glutamine reversible transport via proton symport, periplasmatic (GLNt2rpp)
   L-glutamine [periplasm] + H+ [periplasm] <=> L-glutamine [cytosol] + H+ [cytosol]

560. Galantamine Glucuronide diffusion extracellular to periplasm (GLTMN_GLCtex)
   Galantamine Glucuronide [extracellular space] <=> Galantamine Glucuronide [periplasm]

561. Glucuronate transport in via proton symport Galantamine Glucuronide, periplasmatic (GLTMN_GLCt2pp)
   Galantamine Glucuronide [periplasm] + H+ [periplasm] => Galantamine Glucuronide [cytosol] + H+ [cytosol]

562. beta-glucuronidase reaction product export Galantamine, periplasmatic (GLTMNtepp)
   Galantamine [cytosol] => Galantamine [periplasm]

563. Galantamine diffusion extracellular to periplasm (GLTMNtex)
   Galantamine [extracellular space] <=> Galantamine [periplasm]

564. L-glutamate diffusion extracellular to periplasm (GLU_Ltex)
   L-glutamate [extracellular space] <=> L-glutamate [periplasm]

565. L-glutamate transport via ABC system, periplasmatic (GLUabcpp), EC 3.6.3.21
   ATP [cytosol] + L-glutamate [periplasm] + H2O [cytosol] => ADP [cytosol] + L-glutamate [cytosol] + H+ [cytosol] + phosphate [cytosol]

566. L-glutamate transport in via proton symport, periplasmatic (GLUt2pp)
   L-glutamate [periplasm] + H+ [periplasm] => L-glutamate [cytosol] + H+ [cytosol]

567. Major Facilitator (Mfs) Tcdb:2.A.18.6.3, periplasmatic (r1144pp)
   L-glutamate [periplasm] + Sodium [periplasm] => L-glutamate [cytosol] + Sodium [cytosol]

568. Glycyl-L-asparagine diffusion extracellular to periplasm (GLYASNtex)
   Glycyl-L-asparagine [extracellular space] <=> Glycyl-L-asparagine [periplasm]

569. Glycyl-L-asparagine transport via ABC system, periplasmatic (GLYASNabcpp)
   ATP [cytosol] + Glycyl-L-asparagine [periplasm] + H2O [cytosol] => ADP [cytosol] + Glycyl-L-asparagine [cytosol] + H+ [cytosol] + phosphate [cytosol]

570. Glycyl-L-aspartate diffusion extracellular to periplasm (GLYASPtex)
   Glycyl-L-aspartate [extracellular space] <=> Glycyl-L-aspartate [periplasm]

571. Glycyl-L-aspartate transport via ABC system, periplasmatic (GLYASPabcpp)
   ATP [cytosol] + Glycyl-L-aspartate [periplasm] + H2O [cytosol] => ADP [cytosol] + Glycyl-L-aspartate [cytosol] + H+ [cytosol] + phosphate [cytosol]

572. glycine betaine diffusion extracellular to periplasm (GLYBtex)
   glycine betaine [extracellular space] <=> glycine betaine [periplasm]

573. Glycine betaine transport via ABC system, periplasmatic (GLYBabcpp)
   ATP [cytosol] + glycine betaine [periplasm] + H2O [cytosol] => ADP [cytosol] + glycine betaine [cytosol] + H+ [cytosol] + phosphate [cytosol]